GCA_000026225.1 (dienerlab/2026_strain_course): 2-methylpropene degradation
Organism: an organism or community that the file does not name
40 reactions and 14 genes.

- CoA + 3-Oxoadipyl-CoA → Acetyl-CoA + Succinyl-CoA in the cytosol. Succinyl-CoA:acetyl-CoA C-acyltransferase (EC 2.3.1.16, 2.3.1.9), encoded by CU928158_2_1505 or CU928158_2_1539 or CU928158_2_2641 or CU928158_2_3449 or CU928158_2_759 or CU928158_2_870. KEGG R00829; MetaNetX MNXR94967.
- 2 Acetyl-CoA ⇌ CoA + Acetoacetyl-CoA in the cytosol. Acetyl-CoA:acetyl-CoA C-acetyltransferase (EC 2.3.1.16, 2.3.1.9), encoded by CU928158_2_1505 or CU928158_2_1539 or CU928158_2_2641 or CU928158_2_3449 or CU928158_2_759 or CU928158_2_870. KEGG R00238; MetaNetX MNXR95194.
- NAD + (S)-3-Hydroxybutyryl-CoA ⇌ H+ + NADH + Acetoacetyl-CoA in the cytosol. (S)-3-Hydroxybutanoyl-CoA:NAD+ oxidoreductase (EC 1.1.1.35), encoded by CU928158_2_1507 or CU928158_2_3448 or CU928158_2_760. KEGG R01975; MetaNetX MNXR100541.
- Acetyl-CoA + Propionyl-CoA ⇌ CoA + 2-Methylacetoacetyl-CoA in the cytosol. acetyl-CoA:propanoyl-CoA 2-C-acetyltransferase (EC 2.3.1.16, 2.3.1.9), encoded by CU928158_2_1505 or CU928158_2_1539 or CU928158_2_2641 or CU928158_2_3449 or CU928158_2_759 or CU928158_2_870. KEGG R00927; MetaNetX MNXR95195.
- Acetyl-CoA + Butyryl-CoA ⇌ CoA + 3-Oxohexanoyl-CoA in the cytosol. butanoyl-CoA:acetyl-CoA C-butanoyltransferase (EC 2.3.1.16, 2.3.1.9), encoded by CU928158_2_1505 or CU928158_2_1539 or CU928158_2_2641 or CU928158_2_3449 or CU928158_2_759 or CU928158_2_870. KEGG R01177; MetaNetX MNXR95196.
- NAD + (S)-Hydroxyhexanoyl-CoA ⇌ H+ + NADH + 3-Oxohexanoyl-CoA in the cytosol. (S)-Hydroxyhexanoyl-CoA:NAD+ oxidoreductase (EC 1.1.1.35), encoded by CU928158_2_1507 or CU928158_2_3448 or CU928158_2_760. KEGG R04748; MetaNetX MNXR100543.
- Acetyl-CoA + Octanoyl-CoA ⇌ CoA + 3-Oxodecanoyl-CoA in the cytosol. Octanoyl-CoA:acetyl-CoA C-acyltransferase (EC 2.3.1.16, 2.3.1.9), encoded by CU928158_2_1505 or CU928158_2_1539 or CU928158_2_2641 or CU928158_2_3449 or CU928158_2_759 or CU928158_2_870. KEGG R03778; MetaNetX MNXR95198.
- NAD + (S)-Hydroxydecanoyl-CoA ⇌ H+ + NADH + 3-Oxodecanoyl-CoA in the cytosol. (S)-Hydroxydecanoyl-CoA:NAD+ oxidoreductase (EC 1.1.1.35), encoded by CU928158_2_1507 or CU928158_2_3448 or CU928158_2_760. KEGG R04743; MetaNetX MNXR100545.
- Acetyl-CoA + Myristoyl-CoA ⇌ CoA + 3-Oxopalmitoyl-CoA in the cytosol. myristoyl-CoA:acetylCoA C-myristoyltransferase (EC 2.3.1.16, 2.3.1.9), encoded by CU928158_2_1505 or CU928158_2_1539 or CU928158_2_2641 or CU928158_2_3449 or CU928158_2_759 or CU928158_2_870. KEGG R03991; MetaNetX MNXR95203.
- NAD + (S)-3-Hydroxyhexadecanoyl-CoA ⇌ H+ + NADH + 3-Oxopalmitoyl-CoA in the cytosol. (S)-3-Hydroxyhexadecanoyl-CoA:NAD+ oxidoreductase (EC 1.1.1.35), encoded by CU928158_2_1507 or CU928158_2_3448 or CU928158_2_760. KEGG R04737; MetaNetX MNXR100548.
- Acetyl-CoA + Decanoyl-CoA ⇌ CoA + 3-Oxododecanoyl-CoA in the cytosol. Decanoyl-CoA:acetyl-CoA C-acyltransferase (EC 2.3.1.16, 2.3.1.9), encoded by CU928158_2_1505 or CU928158_2_1539 or CU928158_2_2641 or CU928158_2_3449 or CU928158_2_759 or CU928158_2_870. KEGG R04742; MetaNetX MNXR95200.
- NAD + (S)-3-Hydroxydodecanoyl-CoA ⇌ H+ + NADH + 3-Oxododecanoyl-CoA in the cytosol. (S)-3-Hydroxydodecanoyl-CoA:NAD+ oxidoreductase (EC 1.1.1.35), encoded by CU928158_2_1507 or CU928158_2_3448 or CU928158_2_760. KEGG R04741; MetaNetX MNXR100546.
- Acetyl-CoA + Hexanoyl-CoA ⇌ CoA + 3-Oxooctanoyl-CoA in the cytosol. Hexanoyl-CoA:acetyl-CoA C-acyltransferase (EC 2.3.1.16, 2.3.1.9), encoded by CU928158_2_1505 or CU928158_2_1539 or CU928158_2_2641 or CU928158_2_3449 or CU928158_2_759 or CU928158_2_870. KEGG R04747; MetaNetX MNXR109092.
- NAD + (S)-Hydroxyoctanoyl-CoA ⇌ H+ + NADH + 3-Oxooctanoyl-CoA in the cytosol. (S)-Hydroxyoctanoyl-CoA:NAD+ oxidoreductase (EC 1.1.1.35), encoded by CU928158_2_1507 or CU928158_2_3448 or CU928158_2_760. KEGG R04745; MetaNetX MNXR100544.
- CoA + Benzoyl acetyl-CoA ⇌ H+ + Acetyl-CoA + Benzoyl-CoA in the cytosol. rxn03796 (EC 2.3.1.16, 2.3.1.9), encoded by CU928158_2_1505 or CU928158_2_1539 or CU928158_2_2641 or CU928158_2_3449 or CU928158_2_759 or CU928158_2_870. KEGG R05506; MetaNetX MNXR109642.
- Acetyl-CoA + Acyl-CoA ⇌ CoA + 3-Oxoacyl-CoA in the cytosol. Acyl-CoA:acetyl-CoA C-acyltransferase (EC 2.3.1.16, 2.3.1.9), encoded by CU928158_2_1505 or CU928158_2_1539 or CU928158_2_2641 or CU928158_2_3449 or CU928158_2_759 or CU928158_2_870. KEGG R00391; MetaNetX MNXR100928.
- NAD + (S)-3-Hydroxyacyl-CoA ⇌ H+ + NADH + 3-Oxoacyl-CoA in the cytosol. (3S)-3-Hydroxyacyl-CoA:NAD+ oxidoreductase (EC 1.1.1.35), encoded by CU928158_2_1507 or CU928158_2_3448 or CU928158_2_760. KEGG R01778; MetaNetX MNXR100551.
- Acetyl-CoA + Lauroyl-CoA ⇌ CoA + 3-Oxotetradecanoyl-CoA in the cytosol. Lauroyl-CoA:acetyl-CoA C-acyltransferase (EC 2.3.1.16, 2.3.1.9), encoded by CU928158_2_1505 or CU928158_2_1539 or CU928158_2_2641 or CU928158_2_3449 or CU928158_2_759 or CU928158_2_870. KEGG R03858; MetaNetX MNXR95201.
- H+ + NADH + 3-Oxotetradecanoyl-CoA → NAD + (S)-3-Hydroxytetradecanoyl-CoA in the cytosol. (S)-3-Hydroxytetradecanoyl-CoA:NAD+ oxidoreductase (EC 1.1.1.35), encoded by CU928158_2_1507 or CU928158_2_3448 or CU928158_2_760. KEGG R04739; MetaNetX MNXR100547.
- Acetyl-CoA + OPC6-CoA ⇌ CoA + 3-Oxo-OPC8-CoA in the cytosol. rxn07681 (EC 2.3.1.16, 2.3.1.9), encoded by CU928158_2_1505 or CU928158_2_1539 or CU928158_2_2641 or CU928158_2_3449 or CU928158_2_759 or CU928158_2_870. KEGG R07891; MetaNetX MNXR111474.
- NAD + 3-Hydroxy-OPC8-CoA ⇌ H+ + NADH + 3-Oxo-OPC8-CoA in the cytosol. rxn07680 (EC 1.1.1.35), encoded by CU928158_2_1507 or CU928158_2_3448 or CU928158_2_760. KEGG R07890; MetaNetX MNXR111473.
- Acetyl-CoA + OPC4-CoA ⇌ CoA + 3-Oxo-OPC6-CoA in the cytosol. rxn07685 (EC 2.3.1.16, 2.3.1.9), encoded by CU928158_2_1505 or CU928158_2_1539 or CU928158_2_2641 or CU928158_2_3449 or CU928158_2_759 or CU928158_2_870. KEGG R07895; MetaNetX MNXR111478.
- NAD + 3-Hydroxy-OPC6-CoA ⇌ H+ + NADH + 3-Oxo-OPC6-CoA in the cytosol. rxn07684 (EC 1.1.1.35), encoded by CU928158_2_1507 or CU928158_2_3448 or CU928158_2_760. KEGG R07894; MetaNetX MNXR111477.
- Acetyl-CoA + (+)-7-Isojasmonic acid CoA ⇌ CoA + 3-Oxo-OPC4-CoA in the cytosol. rxn07689 (EC 2.3.1.16, 2.3.1.9), encoded by CU928158_2_1505 or CU928158_2_1539 or CU928158_2_2641 or CU928158_2_3449 or CU928158_2_759 or CU928158_2_870. KEGG R07899; MetaNetX MNXR111482.
- NAD + 3-Hydroxy-OPC4-CoA ⇌ H+ + NADH + 3-Oxo-OPC4-CoA in the cytosol. rxn07688 (EC 1.1.1.35), encoded by CU928158_2_1507 or CU928158_2_3448 or CU928158_2_760. KEGG R07898; MetaNetX MNXR111481.
- Acetyl-CoA + (4Z,7Z,10Z,13Z,16Z,19Z)-Docosahexaenoyl-CoA ⇌ CoA + (6Z,9Z,12Z,15Z,18Z,21Z)-3-Oxotetracosahexa-6,9,12,15,18,21-enoyl-CoA in the cytosol. rxn07727 (EC 2.3.1.16, 2.3.1.9), encoded by CU928158_2_1505 or CU928158_2_1539 or CU928158_2_2641 or CU928158_2_3449 or CU928158_2_759 or CU928158_2_870. KEGG R07937; MetaNetX MNXR111520.
- Acetyl-CoA + (4Z,7Z,10Z,13Z,16Z)-Docosapentaenoyl-CoA ⇌ CoA + (6Z,9Z,12Z,15Z,18Z)-3-Oxotetracosapenta-6,9,12,15,18-enoyl-CoA in the cytosol. rxn07743 (EC 2.3.1.16, 2.3.1.9), encoded by CU928158_2_1505 or CU928158_2_1539 or CU928158_2_2641 or CU928158_2_3449 or CU928158_2_759 or CU928158_2_870. KEGG R07953; MetaNetX MNXR111536.
- CoA + 7-Methyl-3-oxo-6-octenoyl-CoA ⇌ Acetyl-CoA + 5-Methylhex-4-enoyl-CoA in the cytosol. 7-methyl-3-oxo-6-octenoyl-CoA:acetyl-CoA C-acyltransferase (EC 2.3.1.16, 2.3.1.9), encoded by CU928158_2_1505 or CU928158_2_1539 or CU928158_2_2641 or CU928158_2_3449 or CU928158_2_759 or CU928158_2_870. KEGG R08091; MetaNetX MNXR111670.
- CoA + 5-Methyl-3-oxo-4-hexenoyl-CoA ⇌ H+ + Acetyl-CoA + Dimethylacryloyl-CoA in the cytosol. 3-methylcrotonyl-CoA:acetyl-CoA C-acyltransferase (EC 2.3.1.16, 2.3.1.9), encoded by CU928158_2_1505 or CU928158_2_1539 or CU928158_2_2641 or CU928158_2_3449 or CU928158_2_759 or CU928158_2_870. KEGG R08095; MetaNetX MNXR111674.
- NAD + 3alpha,7alpha,24-Trihydroxy-5beta-cholestanoyl-CoA ⇌ H+ + NADH + 3alpha,7alpha-Dihydroxy-5beta-24-oxocholestanoyl-CoA in the cytosol. 3alpha,7alpha,24-trihydroxy-5beta-cholestanoyl-CoA:NAD+ oxidoreductase (EC 1.1.1.35), encoded by CU928158_2_1507 or CU928158_2_3448 or CU928158_2_760. KEGG R04810; MetaNetX MNXR109134.
- CoA + 3alpha,7alpha-Dihydroxy-5beta-24-oxocholestanoyl-CoA → Propionyl-CoA + Chenodeoxyglycocholoyl-CoA in the cytosol. acetyl-CoA C-acyltransferase, putative / 3-ketoacyl-CoA thiolase, putative (EC 2.3.1.16, 2.3.1.9), encoded by CU928158_2_1505 or CU928158_2_1539 or CU928158_2_2641 or CU928158_2_3449 or CU928158_2_759 or CU928158_2_870.
- NAD + 3alpha,7alpha,12alpha,24-Tetrahydroxy-5beta-cholestanoyl-CoA ⇌ H+ + NADH + 3alpha,7alpha,12alpha-Trihydroxy-5beta-24-oxocholestanoyl-CoA in the cytosol. 3alpha,7alpha,12alpha,24-tetrahydroxy-5beta-cholestanoyl-CoA:NAD+ oxidoreductase (EC 1.1.1.35), encoded by CU928158_2_1507 or CU928158_2_3448 or CU928158_2_760. KEGG R04812; MetaNetX MNXR109136.
- NAD + (24R,25R)-3alpha,7alpha,12alpha,24-Tetrahydroxy-5beta-cholestan-26- oyl-CoA ⇌ H+ + NADH + 3alpha,7alpha,12alpha-Trihydroxy-5beta-24-oxocholestanoyl-CoA in the cytosol. 3alpha,7alpha,12alpha,24-tetrahydroxy-5beta-cholestanoyl-CoA:NAD+ oxidoreductase (EC 1.1.1.35), encoded by CU928158_2_1507 or CU928158_2_3448 or CU928158_2_760.
- NAD + (Hydroxymethylphenyl)succinyl-CoA ⇌ H+ + NADH + Benzoylsuccinyl-CoA in the cytosol. (3S)-3-Hydroxyacyl-CoA:NAD+ oxidoreductase (EC 1.1.1.35), encoded by CU928158_2_1507 or CU928158_2_3448 or CU928158_2_760. KEGG R05575; MetaNetX MNXR109693.
- H+ + NADH + 3-Oxoadipyl-CoA → NAD + (3S)-3-Hydroxyadipyl-CoA in the cytosol. (S)-3-hydroxyacyl-CoA:NAD+ oxidoreductase (EC 1.1.1.35), encoded by CU928158_2_1507 or CU928158_2_3448 or CU928158_2_760. KEGG R06941; MetaNetX MNXR100555.
- NAD + 3-Hydroxy-5-methylhex-4-enoyl-CoA ⇌ H+ + NADH + 5-Methyl-3-oxo-4-hexenoyl-CoA in the cytosol. 3-hydroxy-5-methylhex-4-enoyl-CoA:NAD+ oxidoreductase (EC 1.1.1.35), encoded by CU928158_2_1507 or CU928158_2_3448 or CU928158_2_760. KEGG R08094; MetaNetX MNXR111673.
- NAD + (S)-3-Hydroxyoctadecanoyl-CoA → H+ + NADH + 3-Oxostearoyl-CoA in the cytosol. 3-hydroxyacyl-CoA dehydrogenase (3-oxooctadecanoyl-CoA) (EC 1.1.1.35), encoded by CU928158_2_1507 or CU928158_2_3448 or CU928158_2_760.
- CoA + 3-Oxostearoyl-CoA → H+ + Acetyl-CoA + Palmitoyl-CoA in the cytosol. 3-ketoacyl-CoA thiolase (EC 2.3.1.16, 2.3.1.9), encoded by CU928158_2_1505 or CU928158_2_1539 or CU928158_2_2641 or CU928158_2_3449 or CU928158_2_759 or CU928158_2_870.
- H2O + 2-amino-2-deoxyisochorismic acid → H+ + Pyruvate + trans-2,3-dihydro-3-hydroxyanthranilic acid in the cytosol. phenazine-1-carboxylic acid synthesis, step 2 (EC 1.1.1.399), encoded by CU928158_2_2373 or CU928158_2_2708 or CU928158_2_309 or CU928158_2_3224 or CU928158_2_398. KEGG R11463; MetaNetX MNXR114758.
- NAD + (2R)-3-hydroxy-2-methylpropanoate ⇌ H+ + NADH + (2S)-2-methyl-3-oxopropanoate in the cytosol. 3-Hydroxy-2-methylpropanoate:NAD+ oxidoreductase (EC 1.1.1.35), encoded by CU928158_2_1507 or CU928158_2_3448 or CU928158_2_760.

Genes: CU928158_2_1505, CU928158_2_1539, CU928158_2_2641, CU928158_2_3449, CU928158_2_759, CU928158_2_870, CU928158_2_1507, CU928158_2_3448, CU928158_2_760, CU928158_2_2373, CU928158_2_2708, CU928158_2_309, CU928158_2_3224, CU928158_2_398